Vo2023 - M. maripaludis S2 constraint-based metabolic model (zoey-rw/soil_microbe_GEMs): Fatty Acid Biosynthesis
Organism: an organism or community that the file does not name
13 reactions and 1 gene.

1. 5-methyl-hexanoyl-ACP:malonyl-[acyl-carrier-protein] C-acyltransferase (decarboxylating) (rxn05388[c0]), EC 2.3.1.0
   H+ + 5-methyl-hexanoyl-ACP + Malonyl-acyl-carrierprotein- -> CO2 + ACP + 7-methyl-3-oxo-octanoyl-ACP  (unknownCompartment1)
   Genes: MMP1211

2. 4-methyl-3-oxo-hexanoyl-ACP:malonyl-[acyl-carrier-protein] C-acyltransferase (decarboxylating) (rxn05359[c0]), EC 2.3.1.0
   H+ + Malonyl-acyl-carrierprotein- + 2-methylbutyryl-ACP -> CO2 + ACP + 4-methyl-3-oxo-hexanoyl-ACP  (unknownCompartment1)
   Genes: MMP1211

3. 9-methyl-decanoyl-ACP:malonyl-[acyl-carrier-protein] C-acyltransferase (decarboxylating) (rxn05396[c0]), EC 2.3.1.0
   H+ + Malonyl-acyl-carrierprotein- + 9-methyl-decanoyl-ACP -> CO2 + ACP + 11-methyl-3-oxo-dodecanoyl-ACP  (unknownCompartment1)
   Genes: MMP1211

4. 12-methyl-tetra-decanoyl-ACP:malonyl-[acyl-carrier-protein] C-acyltransferase (decarboxylating) (rxn05379[c0]), EC 2.3.1.0
   H+ + Malonyl-acyl-carrierprotein- + 12-methyl-tetra-decanoyl-ACP -> CO2 + ACP + 14-methyl-3-oxo-hexa-decanoyl-ACP  (unknownCompartment1)
   Genes: MMP1211

5. 8-methyl-decanoyl-ACP:malonyl-[acyl-carrier-protein] C-acyltransferase (decarboxylating) (rxn05371[c0]), EC 2.3.1.0
   H+ + Malonyl-acyl-carrierprotein- + 8-methyl-decanoyl-ACP -> CO2 + ACP + 10-methyl-3-oxo-dodecanoyl-ACP  (unknownCompartment1)
   Genes: MMP1211

6. 3-methylbutanoyl-ACP:malonyl-[acyl-carrier-protein] C-acyltransferase (decarboxylating) (rxn05384[c0]), EC 2.3.1.0
   H+ + Malonyl-acyl-carrierprotein- + isovaleryl-ACP -> CO2 + ACP + 5-methyl-3-oxo-hexanoyl-ACP  (unknownCompartment1)
   Genes: MMP1211

7. 11-methyl-dodecanoyl-ACP:malonyl-[acyl-carrier-protein] C-acyltransferase (decarboxylating) (rxn05400[c0]), EC 2.3.1.0
   H+ + Malonyl-acyl-carrierprotein- + 11-methyl-dodecanoyl-ACP -> CO2 + ACP + 13-methyl-3-oxo-tetra-decanoyl-ACP  (unknownCompartment1)
   Genes: MMP1211

8. 13-methyl-tetra-decanoyl-ACP:malonyl-[acyl-carrier-protein] C-acyltransferase (decarboxylating) (rxn05404[c0]), EC 2.3.1.0
   H+ + Malonyl-acyl-carrierprotein- + 13-methyl-tetra-decanoyl-ACP -> CO2 + ACP + 15-methyl-3-oxo-hexa-decanoyl-ACP  (unknownCompartment1)
   Genes: MMP1211

9. 7-methyl-octanoyl-ACP:malonyl-[acyl-carrier-protein] C-acyltransferase (decarboxylating) (rxn05392[c0]), EC 2.3.1.0
   H+ + Malonyl-acyl-carrierprotein- + 7-methyl-octanoyl-ACP -> CO2 + ACP + 9-methyl-3-oxo-decanoyl-ACP  (unknownCompartment1)
   Genes: MMP1211

10. 6-methyl-octanoyl-ACP:malonyl-[acyl-carrier-protein] C-acyltransferase (decarboxylating) (rxn05367[c0]), EC 2.3.1.0
   H+ + Malonyl-acyl-carrierprotein- + 6-methyl-octanoyl-ACP -> CO2 + ACP + 8-methyl-3-oxo-decanoyl-ACP  (unknownCompartment1)
   Genes: MMP1211

11. CoA:apo-[acyl-carrier-protein] pantetheinephosphotransferase (rxn06023[c0]), EC 2.7.8.7
   CoA + apo-ACP -> ACP + Adenosine 3-5-bisphosphate  (unknownCompartment1)

12. 10-methyl-dodecanoyl-ACP:malonyl-[acyl-carrier-protein] C-acyltransferase (decarboxylating) (rxn05375[c0]), EC 2.3.1.0
   H+ + Malonyl-acyl-carrierprotein- + 10-methyl-dodecanoyl-ACP -> CO2 + ACP + 12-methyl-3-oxo-tetra-decanoyl-ACP  (unknownCompartment1)
   Genes: MMP1211

13. 4-methyl-hexanoyl-ACP:malonyl-[acyl-carrier-protein] C-acyltransferase (decarboxylating) (rxn05363[c0]), EC 2.3.1.0
   H+ + Malonyl-acyl-carrierprotein- + 4-methyl-hexanoyl-ACP -> CO2 + ACP + 6-methyl-3-oxo-octanoyl-ACP  (unknownCompartment1)
   Genes: MMP1211